Recon3D_consistent (saracardoso/Metabolic_Models): Transport, extracellular (part 15 of 16)
Organism: Homo sapiens
2601 reactions and 264 genes.
The model file names no subsystems; reactions are grouped by the subsystem or pathway that their identifiers have in BiGG, VMH, KEGG or MetaCyc, so a group may be only a fragment of its pathway.

2280. Ganglioside Gm2 Endocytosis (GM2tl)
   Ganglioside GM2 (homo sapiens) [extracellular space] → Ganglioside GM2 (homo sapiens) [lysosome]

2281. HMR 8056 (HMR_8056)
   Hnifedipine c [cytosol] ⇌ Hnifedipine c [extracellular space]

2282. Glucuronidated bile acid excretion (CA-24G) (CA24Gte)
   ATP [cytosol] + Cholic acid-24glucuronide, CA-24G [cytosol] + H2O [cytosol] → ADP [cytosol] + Cholic acid-24glucuronide, CA-24G [extracellular space] + H+ [cytosol] + Phosphate [cytosol]
   Genes: ABCC3 or ABCC3 or ABCC3 or ABCC2 or ABCG2

2283. Glucuronidated Compound Transport (CDCA-24G) (CDCA24Gtr)
   Chenodeoxycholic acid-24glucuronide, CDCA-24G [cytosol] ⇌ Chenodeoxycholic acid-24glucuronide, CDCA-24G [endoplasmic reticulum]

2284. Glucuronidated bile acid excretion (CDCA-3G) (CDCA3Gte)
   ATP [cytosol] + Chenodeoxycholic acid-3glucuronide, CDCA-3G [cytosol] + H2O [cytosol] → ADP [cytosol] + Chenodeoxycholic acid-3glucuronide, CDCA-3G [extracellular space] + H+ [cytosol] + Phosphate [cytosol]
   Genes: ABCC3 or ABCB11 or ABCC3 or ABCC3 or ABCC2 or ABCG2

2285. Glucuronidated Compound Transport (CDCA-3G) (CDCA3Gtr)
   Chenodeoxycholic acid-3glucuronide, CDCA-3G [cytosol] ⇌ Chenodeoxycholic acid-3glucuronide, CDCA-3G [endoplasmic reticulum]

2286. Glucuronidated bile acid excretion (DCA-24g) (DCA24Gte)
   ATP [cytosol] + Deoxycholic acid-24glucuronide, CDA-24G [cytosol] + H2O [cytosol] → ADP [cytosol] + Deoxycholic acid-24glucuronide, CDA-24G [extracellular space] + H+ [cytosol] + Phosphate [cytosol]
   Genes: ABCC3 or ABCB11 or ABCC3 or ABCC3 or ABCC2 or ABCG2

2287. Glucuronidated Compound Transport (DCA-24g) (DCA24Gtr)
   Deoxycholic acid-24glucuronide, CDA-24G [cytosol] ⇌ Deoxycholic acid-24glucuronide, CDA-24G [endoplasmic reticulum]

2288. Glucuronidated bile acid excretion (DCA-3G) (DCA3Gte)
   ATP [cytosol] + Deoxycholic acid-3glucuronide, CDA-3G [cytosol] + H2O [cytosol] → ADP [cytosol] + Deoxycholic acid-3glucuronide, CDA-3G [extracellular space] + H+ [cytosol] + Phosphate [cytosol]
   Genes: ABCC3 or ABCB11 or ABCC3 or ABCC3 or ABCC2 or ABCG2

2289. Glucuronidated Compound Transport (DCA-3G) (DCA3Gtr)
   Deoxycholic acid-3glucuronide, CDA-3G [cytosol] ⇌ Deoxycholic acid-3glucuronide, CDA-3G [endoplasmic reticulum]

2290. Glucuronidated bile acid excretion (HDCA-6G) (HDCA6Gte)
   ATP [cytosol] + H2O [cytosol] + Hyodeoxycholic acid-6glucuronide, HDCA-6G [cytosol] → ADP [cytosol] + H+ [cytosol] + Hyodeoxycholic acid-6glucuronide, HDCA-6G [extracellular space] + Phosphate [cytosol]
   Genes: ABCC3 or ABCB11 or ABCC3 or ABCC3 or ABCC2 or ABCG2

2291. Glucuronidated bile acid excretion (LCA-3G) (LCA3Gte)
   ATP [cytosol] + H2O [cytosol] + Lithocholic acid-3glucuronide, CDCA-3G [cytosol] → ADP [cytosol] + H+ [cytosol] + Lithocholic acid-3glucuronide, CDCA-3G [extracellular space] + Phosphate [cytosol]
   Genes: ABCC3 or ABCB11 or ABCC3 or ABCC3 or ABCC2 or ABCG2

2292. Glucuronidated Compound Transport (LCA-3G) (LCA3Gtr)
   Lithocholic acid-3glucuronide, CDCA-3G [cytosol] ⇌ Lithocholic acid-3glucuronide, CDCA-3G [endoplasmic reticulum]

2293. Bile salt transport (hyodeoxycholic acid) (M02155tr)
   Hyodesoxycholic Acid [cytosol] ⇌ Hyodesoxycholic Acid [endoplasmic reticulum]

2294. HMR 6359 (HMR_6359)
   Deoxyguanosine [extracellular space] + 2 Sodium [extracellular space] → Deoxyguanosine [cytosol] + 2 Sodium [cytosol]
   Genes: SLC28A3

2295. HMR 6363 (HMR_6363)
   Deoxyadenosine [extracellular space] + 2 Sodium [extracellular space] → Deoxyadenosine [cytosol] + 2 Sodium [cytosol]
   Genes: SLC28A3

2296. HMR 6364 (HMR_6364)
   Deoxycytidine [extracellular space] + 2 Sodium [extracellular space] → Deoxycytidine [cytosol] + 2 Sodium [cytosol]
   Genes: SLC28A3

2297. HMR 9185 (HMR_9185)
   D-Ribulose [cytosol] ⇌ D-Ribulose [extracellular space]

2298. HMR 9191 (HMR_9191)
   D-Serine [extracellular space] → D-Serine [cytosol]
   Genes: SLC7A10 or SLC3A2

2299. HMR 9621 (HMR_9621)
   2-[(4R)-4-[(1S,2S,5R,7R,10R,11S,14R,15R)-2,15-dimethyl-5-(sulfonatooxy)tetracyclo[8.7.0.0^{2,7}.0^{11,15}]heptadecan-14-yl]pentanamido]ethane-1-sulfonate [extracellular space] + Sodium [extracellular space] → 2-[(4R)-4-[(1S,2S,5R,7R,10R,11S,14R,15R)-2,15-dimethyl-5-(sulfonatooxy)tetracyclo[8.7.0.0^{2,7}.0^{11,15}]heptadecan-14-yl]pentanamido]ethane-1-sulfonate [cytosol] + Sodium [cytosol]
   Genes: SLC10A6

2300. HMR 9639 (HMR_9639)
   Alloxan [cytosol] ⇌ Alloxan [extracellular space]

2301. HMR 9652 (HMR_9652)
   Homovanillate [cytosol] → Homovanillate [extracellular space]

2302. HMR 9657 (HMR_9657)
   2-keto-3-deoxy-D-glycero-D-galactononic acid [cytosol] ⇌ 2-keto-3-deoxy-D-glycero-D-galactononic acid [extracellular space]

2303. Glucuronidated bile acid excretion (HCA-24G) (HCA24Gte)
   ATP [cytosol] + H2O [cytosol] + Hyocholic acid-24glucuronide, HCA-24G [cytosol] → ADP [cytosol] + H+ [cytosol] + Hyocholic acid-24glucuronide, HCA-24G [extracellular space] + Phosphate [cytosol]
   Genes: ABCC3 or ABCB11 or ABCC3 or ABCC3 or ABCC2 or ABCG2

2304. Blood group intracellular transport (FUC13GALACGLCGAL14ACGLCGALGLUSIDEte)
   III3Fuc-nLc6Cer [extracellular space] ⇌ III3Fuc-nLc6Cer [cytosol]
   MetaNetX MNXR99674

2305. Blood group intracellular transport (FUCFUC12GAL14ACGLCGALGLUSIDEte)
   Ley glycolipid [extracellular space] ⇌ Ley glycolipid [cytosol]
   MetaNetX MNXR99686

2306. Blood group intracellular transport (FUCFUCGALACGLCGALGLUSIDEte)
   Leb glycolipid [extracellular space] ⇌ Leb glycolipid [cytosol]
   MetaNetX MNXR99694

2307. Blood group intracellular transport (FUCGAL14ACGLCGALGLUSIDEte)
   Lacto-N-fucopentaosyl III ceramide [extracellular space] ⇌ Lacto-N-fucopentaosyl III ceramide [cytosol]
   MetaNetX MNXR99696

2308. Blood group intracellular transport (FUCGALFUCGALACGLCGALGLUSIDEte)
   (Gal)3 (Glc)1 (GlcNAc)1 (LFuc)2 (Cer)1 [extracellular space] ⇌ (Gal)3 (Glc)1 (GlcNAc)1 (LFuc)2 (Cer)1 [cytosol]
   MetaNetX MNXR99698

2309. Blood group intracellular transport (GALFUC12GAL14ACGLCGALGLUSIDEte)
   (Gal)3 (Glc)1 (GlcNAc)1 (LFuc)1 (Cer)1 [extracellular space] ⇌ (Gal)3 (Glc)1 (GlcNAc)1 (LFuc)1 (Cer)1 [cytosol]
   MetaNetX MNXR99966

2310. Blood group intracellular transport (GALFUCGALACGLCGAL14ACGLCGALGLUSIDEte)
   (Gal)4 (Glc)1 (GlcNAc)2 (LFuc)1 (Cer)1 [extracellular space] ⇌ (Gal)4 (Glc)1 (GlcNAc)2 (LFuc)1 (Cer)1 [cytosol]
   MetaNetX MNXR99968

2311. Transport of Gal-Gal-Gal-Gal-Gal-Glc-Cer (GALGALGALTHCRMte)
   Gal-Gal-Gal-Gal-Gal-Glc-Cer (homo sapiens) [cytosol] ⇌ Gal-Gal-Gal-Gal-Gal-Glc-Cer (homo sapiens) [extracellular space]
   MetaNetX MNXR99972

2312. Glucosamine transport (uniport) (GAMt1r)
   D-Glucosamine [extracellular space] ⇌ D-Glucosamine [cytosol]
   Genes: SLC2A1 or SLC2A4 or SLC2A2
   MetaNetX MNXR100035

2313. Glucose transport via membrane vesicle (GLCMter)
   D-Glucose [endoplasmic reticulum] → D-Glucose [extracellular space]
   MetaNetX MNXR100188

2314. Glucose transport via sodium symport (GLCt4)
   D-Glucose [extracellular space] + Sodium [extracellular space] ⇌ D-Glucose [cytosol] + Sodium [cytosol]
   Genes: SLC5A11 or SLC5A3 or SLC5A2 or SLC5A10 or SLC5A12 or SLC5A9
   MetaNetX MNXR100240

2315. Glucose transport  uniport (GLCt1)
   D-Glucose [extracellular space] ⇌ D-Glucose [cytosol]
   Genes: SLC2A11 or SLC2A4 or SLC2A9 or SLC2A12 or SLC2A1 or SLC2A6 or SLC2A8 or SLC2A2 or SLC2A7 or SLC2A9 or SLC2A14 or SLC2A3 or SLC2A10
   MetaNetX MNXR100188

2316. D-glucose transport in via proton symport (GLCt2_2)
   D-Glucose [extracellular space] + 2 H+ [extracellular space] ⇌ D-Glucose [cytosol] + 2 H+ [cytosol]
   Genes: SLC5A1
   MetaNetX MNXR100239

2317. Glucose transport via sodium symport (GLCt4_2)
   D-Glucose [extracellular space] + 2 Sodium [extracellular space] → D-Glucose [cytosol] + 2 Sodium [cytosol]
   Genes: SLC5A1
   MetaNetX MNXR100241

2318. Transport of D-glucose from extracellular space to cytosol of mucosal cells in small intestine (GLCSGLT1le)
   ATP [cytosol] + D-Glucose [extracellular space] + H2O [cytosol] + 2 Sodium [extracellular space] → ADP [cytosol] + D-Glucose [cytosol] + H+ [cytosol] + 2 Sodium [cytosol] + Phosphate [cytosol]
   Genes: SLC5A1
   MetaNetX MNXR100225

2319. Gp1calpha hs transport (GP1CALPHAte)
   GP1c alpha (homo sapiens) [cytosol] ⇌ GP1c alpha (homo sapiens) [extracellular space]
   MetaNetX MNXR100394

2320. Gp1c hs transport (GP1Cte)
   GP1c (homo sapiens) [cytosol] ⇌ GP1c (homo sapiens) [extracellular space]
   MetaNetX MNXR100396

2321. Gq1b hs transport (GQ1Bte)
   GQ1b (homo sapiens) [cytosol] ⇌ GQ1b (homo sapiens) [extracellular space]
   MetaNetX MNXR100426

2322. Guanosine transport in via sodium symport (GSNt4)
   Guanosine [extracellular space] + Sodium [extracellular space] → Guanosine [cytosol] + Sodium [cytosol]
   Genes: SLC28A2 or SLC28A3
   MetaNetX MNXR100435

2323. Inosine transport in via sodium symport (INSt4)
   Inosine [extracellular space] + Sodium [extracellular space] → Inosine [cytosol] + Sodium [cytosol]
   Genes: SLC28A2 or SLC28A3
   MetaNetX MNXR100851

2324. Keratan sulfate II (core2) transport, golgi to extracellular (KSII_CORE2t)
   Keratan sulfate II (core 2-linked) [golgi apparatus] → Keratan sulfate II (core 2-linked) [extracellular space]
   MetaNetX MNXR100943

2325. Lysophosphatidylcholine Transport (LPCHOLt)
   Lysophosphatidylcholine (homo sapiens) [extracellular space] ⇌ Lysophosphatidylcholine (homo sapiens) [cytosol]
   MetaNetX MNXR101130

2326. Monoacylglycerol 2 Transport (MAGt)
   Monoacylglycerol 2 (homo sapiens) [extracellular space] ⇌ Monoacylglycerol 2 (homo sapiens) [cytosol]
   MetaNetX MNXR101333

2327. 3-mercaptolactate-cysteine disulfide transport, extracellular (MERCPLACCYSt)
   3-mercaptolactate-cysteine disulfide [cytosol] → 3-mercaptolactate-cysteine disulfide [extracellular space]
   MetaNetX MNXR101467

2328. Methylglyoxal transport (cytosol to extracellular) (MTHGXLt)
   Methylglyoxal [cytosol] → Methylglyoxal [extracellular space]
   MetaNetX MNXR101755

2329. Sodium transport (uniport) (NAt)
   Sodium [extracellular space] ⇌ Sodium [cytosol]
   Genes: SLC5A3 or SLC5A1 or SLC5A5
   Rhea 34963, 34966; MetaNetX MNXR101804

2330. Sodium/ammonium proton antiporter (NAt5)
   Sodium [cytosol] + Ammonium [extracellular space] ⇌ Sodium [extracellular space] + Ammonium [cytosol]
   Genes: SLC9A1 or SLC9A3 or SLC9A2
   MetaNetX MNXR101916

2331. Nicotinamide acid uptake (NCAMUP)
   Nicotinamide [extracellular space] → Nicotinamide [cytosol]
   MetaNetX MNXR101918

2332. Ammonia transport via proton antiport (NH4t3r)
   H+ [extracellular space] + Ammonium [cytosol] ⇌ H+ [cytosol] + Ammonium [extracellular space]
   Genes: RHBG or RHAG
   MetaNetX MNXR101951

2333. NO transport (diffusion) (NOt)
   Nitric oxide [extracellular space] ⇌ Nitric oxide [cytosol]
   MetaNetX MNXR101998

2334. Xenobiotic transport (NPTHLte)
   Naphthalene [extracellular space] ⇌ Naphthalene [cytosol]
   MetaNetX MNXR102014

2335. Norepinephrine sulfate transport (diffusion) (NRPPHRSFt)
   Sulfate derivative of norepinephrine [cytosol] → Sulfate derivative of norepinephrine [extracellular space]
   MetaNetX MNXR102015

2336. Superoxide anion transport via diffusion (extracellular) (O2St)
   Superoxide anion [cytosol] ⇌ Superoxide anion [extracellular space]
   MetaNetX MNXR102089

2337. Oagd3 hs transport (OAGD3te)
   9-O-Acetylated GD3 (homo sapiens) [cytosol] ⇌ 9-O-Acetylated GD3 (homo sapiens) [extracellular space]
   MetaNetX MNXR102104

2338. Oagt3 hs transport (OAGT3te)
   9-O-Acetylated GT3 (homo sapiens) [cytosol] ⇌ 9-O-Acetylated GT3 (homo sapiens) [extracellular space]
   MetaNetX MNXR102106

2339. Xenobiotic transport (ONPTHLte)
   Naphthalene epoxide [extracellular space] ⇌ Naphthalene epoxide [cytosol]
   MetaNetX MNXR102194

2340. Phosphatidylcholine transporter (PCt)
   ATP [cytosol] + H2O [cytosol] + Phosphatidylcholine (homo sapiens) [cytosol] → ADP [cytosol] + H+ [cytosol] + Phosphatidylcholine (homo sapiens) [extracellular space] + Phosphate [cytosol]
   Genes: ABCB4 or ABCB4 or ABCB4 or ABCA1
   MetaNetX MNXR102419

2341. Ribitol transport via passive diffusion (RBTt)
   Ribitol [cytosol] → Ribitol [extracellular space]
   MetaNetX MNXR103438

2342. Fatty acid retinol efflux (11-cis) (RETFAt2)
   Fatty acid 11-cis-retinol [cytosol] → Fatty acid 11-cis-retinol [extracellular space]
   MetaNetX MNXR103998

2343. Retinoyl glucuronide efflux (RETNGLCt)
   Retinoyl glucuronide [cytosol] → Retinoyl glucuronide [extracellular space]
   MetaNetX MNXR104009

2344. RTOTAL2 transport (RTOTAL2t)
   R total 2 position [extracellular space] ⇌ R total 2 position [cytosol]
   Rhea 38882, 38879; MetaNetX MNXR127302

2345. Sarcosine transport (extracellular to cytosol) (SARCStex)
   Sarcosine [extracellular space] → Sarcosine [cytosol]
   MetaNetX MNXR104273

2346. Sphingosylphosphorylcholine transport (diffusion) (SPC_HSt)
   Sphingosylphosphorylcholine (homo sapiens) [cytosol] ⇌ Sphingosylphosphorylcholine (homo sapiens) [extracellular space]
   MetaNetX MNXR104479

2347. Sph1p transport (SPH1Pte)
   Sphinganine 1 phosphate [cytosol] ⇌ Sphinganine 1 phosphate [extracellular space]
   Rhea 38673, 38672; MetaNetX MNXR104482

2348. Triacylglycerol Transport (TAGt)
   Triacylglycerol (homo sapiens) [extracellular space] ⇌ Triacylglycerol (homo sapiens) [cytosol]
   MetaNetX MNXR104712

2349. Thiocyanate transport via diffusion (cytosol to extracellular) (TCYNTt)
   Thiocyanate [cytosol] → Thiocyanate [extracellular space]
   MetaNetX MNXR104749

2350. Tetrahydrofolate Transport via Anion Antiport (THFt2_1)
   H2O [cytosol] + 5,6,7,8-Tetrahydrofolate [extracellular space] ⇌ H2O [extracellular space] + 5,6,7,8-Tetrahydrofolate [cytosol]
   Genes: SLC19A1 or SLC19A1

2351. Thymd transport (THYMDt1)
   Thymidine [extracellular space] → Thymidine [cytosol]
   Genes: SLC29A2 or SLC29A1
   MetaNetX MNXR104821

2352. Thymine reversible transport via facilated diffusion (THYMt)
   Thymine [extracellular space] ⇌ Thymine [cytosol]
   Genes: SLC29A2
   MetaNetX MNXR104853

2353. Xenobiotic transport (TOLBUTAMIDEte)
   Tolbutamide c [extracellular space] ⇌ Tolbutamide c [cytosol]
   MetaNetX MNXR104915

2354. Thromboxane A2 transport (TXA2te)
   Thromboxane A2 [extracellular space] ⇌ Thromboxane A2 [cytosol]
   MetaNetX MNXR104980

2355. Tyramine O-sulfate transport (diffusion) (TYMSFt)
   Tyramine O-sulfate [cytosol] → Tyramine O-sulfate [extracellular space]
   MetaNetX MNXR104983

2356. Uracil transport via facilated diffusion (URAt)
   Uracil [extracellular space] ⇌ Uracil [cytosol]
   Genes: SLC29A2
   Rhea 27320, 28622; MetaNetX MNXR105147

2357. Uridine transport in via sodium symport (URIt4)
   Sodium [extracellular space] + Uridine [extracellular space] → Sodium [cytosol] + Uridine [cytosol]
   Genes: SLC28A1 or SLC28A1 or SLC28A3 or SLC28A2
   MetaNetX MNXR105167

2358. Xenobiotic transport (WHDDCAte)
   Omega hydroxy dodecanoate (n-C12:0) [extracellular space] ⇌ Omega hydroxy dodecanoate (n-C12:0) [cytosol]
   MetaNetX MNXR105219

2359. Xenobiotic transport (WHHDCAte)
   Omega hydroxy hexadecanoate (n-C16:0) [extracellular space] ⇌ Omega hydroxy hexadecanoate (n-C16:0) [cytosol]
   MetaNetX MNXR105220

2360. Omega hydroxy testosterone transport (WHTSTSTERONEte)
   W hydroxy testosterone; 19-Hydroxytestosterone [cytosol] ⇌ W hydroxy testosterone; 19-Hydroxytestosterone [extracellular space]
   MetaNetX MNXR105221

2361. Cholesterol ester transporter (XOLEST2te)
   Cholesterol ester (from FULLR2) [extracellular space] ⇌ Cholesterol ester (from FULLR2) [cytosol]
   MetaNetX MNXR105236

2362. 27 trihydroxy cholesterol transport (XOLTRI27te)
   7-alpha,27-Dihydroxycholesterol [cytosol] ⇌ 7-alpha,27-Dihydroxycholesterol [extracellular space]
   MetaNetX MNXR105241

2363. ATP-binding Cassette (ABC) TCDB:3.A.1.208.9 (r0813)
   ATP [endoplasmic reticulum] + Bilirubin beta-diglucuronide [endoplasmic reticulum] + H2O [endoplasmic reticulum] → ADP [endoplasmic reticulum] + Bilirubin beta-diglucuronide [extracellular space] + H+ [endoplasmic reticulum] + Phosphate [endoplasmic reticulum]
   Genes: ABCC3
   MetaNetX MNXR96252

2364. Diffusion (r0871)
   Pyridoxal 5'-phosphate [extracellular space] ⇌ Pyridoxal 5'-phosphate [cytosol]
   MetaNetX MNXR103359

2365. Resistance-Nodulation-Cell Division (RND) TCDB:2.A.65.1.1 (r0961)
   Bilirubin cytosol [extracellular space] + Sodium [extracellular space] → Bilirubin cytosol [cytosol] + Sodium [cytosol]
   Genes: CP
   MetaNetX MNXR105407

2366. Transport reaction (r1030)
   Xanthurenic acid [cytosol] ⇌ Xanthurenic acid [extracellular space]
   MetaNetX MNXR105432

2367. ATP Exporter (ATP-E) TCDB:9.A.6.1.1 (r1116)
   ATP [cytosol] ⇌ ATP [extracellular space]
   MetaNetX MNXR96140

2368. Glycoside-Pentoside-Hexuronide (GPH):Cation Symporter TCDB:2.A.28.1.1 (r1500)
   Glycolithocholate [extracellular space] + 2 Sodium [extracellular space] → Glycolithocholate [cytosol] + 2 Sodium [cytosol]
   Genes: SLC10A1
   MetaNetX MNXR105482

2369. Glycoside-Pentoside-Hexuronide (GPH):Cation Symporter TCDB:2.A.28.1.1 (r1501)
   Tauroursodeoxycholate [extracellular space] + 2 Sodium [extracellular space] → Tauroursodeoxycholate [cytosol] + 2 Sodium [cytosol]
   Genes: SLC10A1
   MetaNetX MNXR105483

2370. Utilized transport (r1512)
   Bilirubin cytosol [extracellular space] → Bilirubin cytosol [cytosol]
   MetaNetX MNXR96262

2371. ATP-binding Cassette (ABC) TCDB:3.A.1.211.1 (r1527)
   ATP [cytosol] + Decanoate (n-C10:0) [cytosol] + H2O [cytosol] → ADP [cytosol] + Decanoate (n-C10:0) [extracellular space] + H+ [cytosol] + Phosphate [cytosol]
   Genes: ABCA1
   MetaNetX MNXR105498

2372. Leukotriene Transport by ABCa8 (LEUKABCtc)
   ATP [cytosol] + H2O [cytosol] + Leukotriene C4 ER [extracellular space] → ADP [cytosol] + H+ [cytosol] + Leukotriene C4 ER [cytosol] + Phosphate [cytosol]
   Genes: ABCA8

2373. Transport of 5Beta-Cholestane-3Alpha, 7Alpha, 26-Triol, Active Transport (XOL7AH3ATP)
   ATP [cytosol] + H2O [cytosol] + 3alpha,7alpha,26-Trihydroxy-5beta-cholestane [cytosol] → ADP [cytosol] + H+ [cytosol] + Phosphate [cytosol] + 3alpha,7alpha,26-Trihydroxy-5beta-cholestane [extracellular space]
   Genes: ABCB11 or ABCC3 or ABCC11

2374. Transport of 5Beta-Cholestane-3Alpha, 7Alpha, 26-Triol, Sodium Symport (XOL7AH3t)
   Sodium [cytosol] + 3alpha,7alpha,26-Trihydroxy-5beta-cholestane [cytosol] ⇌ Sodium [extracellular space] + 3alpha,7alpha,26-Trihydroxy-5beta-cholestane [extracellular space]
   Genes: SLC10A1

2375. Transport of 7Alpha, 12Alpha-Dihydroxycholest-4-En-3-One, Active Transport (XOLDIOLONEATP)
   ATP [cytosol] + H2O [cytosol] + 7alpha,12alpha-Dihydroxycholest-4-en-3-one [cytosol] → ADP [cytosol] + H+ [cytosol] + Phosphate [cytosol] + 7alpha,12alpha-Dihydroxycholest-4-en-3-one [extracellular space]
   Genes: ABCB11 or ABCC3 or ABCC11

2376. Transport of Phenylpyruvate via Proton Symport (PHPYRte)
   H+ [extracellular space] + Phenylpyruvate [extracellular space] ⇌ H+ [cytosol] + Phenylpyruvate [cytosol]
   Genes: SLC16A1 or SLC16A7 or SLC16A3

2377. Transport 3-Methoxy-4-Hydroxymandelate, Extracellular (3MOX4HOXMte)
   3-Methoxy-4-hydroxymandelate [cytosol] → 3-Methoxy-4-hydroxymandelate [extracellular space]

2378. Glyoxylate transport (GLXt)
   Glyoxylate [cytosol] → Glyoxylate [extracellular space]
   Rhea 29726, 29724; MetaNetX MNXR100306

2379. Secretion of N-Acetyl-Tyrosine (ACTYRte)
   N-Acetyl-Tyrosine [cytosol] → N-Acetyl-Tyrosine [extracellular space]

2380. Secretion of Acetyl-Vanilalanine (NACVANALAte)
   N-Acetylvanilalanine [cytosol] → N-Acetylvanilalanine [extracellular space]

2381. Transport of 2-Methyl-3-Hydroxy-Butyrate, Extracellular (2M3HBUte)
   2-Methyl-3-Hydroxy-Butyrate [cytosol] → 2-Methyl-3-Hydroxy-Butyrate [extracellular space]

2382. Transport of 3-Hydroxy-3-Methyl-Glutarate (3H3MGLTte)
   3-Hydroxy-3-Methyl-Glutarate [cytosol] → 3-Hydroxy-3-Methyl-Glutarate [extracellular space]

2383. Transport of 3-Methyl-Glutaconate, Extracellular (3MGLUTACte)
   3-Methyl-Glutaconate [cytosol] → 3-Methyl-Glutaconate [extracellular space]

2384. CREATt4 LPAREN 2 RPAREN r (CREATt4_2_r)
   Creatine cytosol [extracellular space] + 2 Sodium [extracellular space] ⇌ Creatine cytosol [cytosol] + 2 Sodium [cytosol]
   Genes: SLC6A8 or SLC6A10P
   MetaNetX MNXR96885

2385. Neurotransmitter:Sodium Symporter (NSS) TCDB:2.A.22.3.4 (r0942)
   Creatine cytosol [cytosol] ⇌ Creatine cytosol [extracellular space]
   Genes: SLC6A8
   MetaNetX MNXR96886

2386. Bile acid intracellular transport (DGCHOLte)
   Chenodeoxyglycocholate [extracellular space] ⇌ Chenodeoxyglycocholate [cytosol]
   MetaNetX MNXR97264

2387. ATP-binding Cassette (ABC) TCDB:3.A.1.201.2 (r1026)
   ATP [cytosol] + Chenodeoxyglycocholate [cytosol] + H2O [cytosol] → ADP [cytosol] + Chenodeoxyglycocholate [extracellular space] + H+ [cytosol] + Phosphate [cytosol]
   Genes: ABCB11
   MetaNetX MNXR105429

2388. Glycoside-Pentoside-Hexuronide (GPH):Cation Symporter TCDB:2.A.28.1.1 (r1498)
   Chenodeoxyglycocholate [extracellular space] + 2 Sodium [extracellular space] → Chenodeoxyglycocholate [cytosol] + 2 Sodium [cytosol]
   Genes: SLC10A1
   MetaNetX MNXR105480

2389. Fatty acid electroneutral transport (FATP2t)
   Sodium [cytosol] + Octadecenoate (n-C18:1) [cytosol] ⇌ Sodium [extracellular space] + Octadecenoate (n-C18:1) [extracellular space]
   Genes: SLC27A1 or SLC27A1
   MetaNetX MNXR99451

2390. Uptake of octadecenoate by the enterocytes (OLEICFATPtc)
   ATP [cytosol] + CoA [cytosol] + Octadecenoate (n-C18:1) [extracellular space] → AMP [cytosol] + Octadecenoyl-CoA (n-C18:1CoA) [cytosol] + Diphosphate [cytosol]
   Genes: SLC27A4
   MetaNetX MNXR102175

2391. Octadecenoate  n C181  transport in via uniport (OCDCEAt)
   Octadecenoate (n-C18:1) [extracellular space] ⇌ Octadecenoate (n-C18:1) [cytosol]
   Genes: SLC27A5
   Rhea 33658, 33655; MetaNetX MNXR99110

2392. ATP-binding Cassette (ABC) TCDB:3.A.1.211.1 (r1516)
   ATP [cytosol] + H2O [cytosol] + Octadecenoate (n-C18:1) [cytosol] → ADP [cytosol] + H+ [cytosol] + Octadecenoate (n-C18:1) [extracellular space] + Phosphate [cytosol]
   Genes: ABCA1
   MetaNetX MNXR105488

2393. Fatty acid electroneutral transport (FATP3t)
   Sodium [cytosol] + Octadecanoate (n-C18:0) [cytosol] ⇌ Sodium [extracellular space] + Octadecanoate (n-C18:0) [extracellular space]
   Genes: SLC27A1 or SLC27A1
   MetaNetX MNXR99452

2394. Uptake of octadecanoate (n-C18:0) by the enterocytes (OCDCAFATPc), EC 6.2.1.3
   ATP [cytosol] + CoA [cytosol] + Octadecanoate (n-C18:0) [extracellular space] → AMP [cytosol] + Diphosphate [cytosol] + Stearoyl-CoA (n-C18:0CoA) [cytosol]
   MetaNetX MNXR102141

2395. Octadecanoate  n C180  transport in via uniport (OCDCAt)
   Octadecanoate (n-C18:0) [extracellular space] ⇌ Octadecanoate (n-C18:0) [cytosol]
   Genes: SLC27A5
   Rhea 39807, 39808; MetaNetX MNXR99109

2396. HMR 0253 (HMR_0253)
   ATP [cytosol] + H2O [cytosol] + Octadecanoate (n-C18:0) [cytosol] → ADP [cytosol] + H+ [cytosol] + Octadecanoate (n-C18:0) [extracellular space] + Phosphate [cytosol]
   Genes: ABCA1

2397. Fatty acid transport via diffusion (LNLNCAt)
   Alpha-Linolenic acid, C18:3, n-3 [extracellular space] ⇌ Alpha-Linolenic acid, C18:3, n-3 [cytosol]
   Genes: SLC27A5
   MetaNetX MNXR101110

2398. ATP-binding Cassette (ABC) TCDB:3.A.1.211.1 (r1521)
   ATP [cytosol] + H2O [cytosol] + Alpha-Linolenic acid, C18:3, n-3 [cytosol] → ADP [cytosol] + H+ [cytosol] + Alpha-Linolenic acid, C18:3, n-3 [extracellular space] + Phosphate [cytosol]
   Genes: ABCA1
   MetaNetX MNXR105493

2399. Fatty acid transport via diffusion (LNLNCGt)
   Gamma-linolenic acid [extracellular space] ⇌ Gamma-linolenic acid [cytosol]
   Genes: SLC27A5
   MetaNetX MNXR101114

2400. ATP-binding Cassette (ABC) TCDB:3.A.1.211.1 (r1520)
   ATP [cytosol] + H2O [cytosol] + Gamma-linolenic acid [cytosol] → ADP [cytosol] + H+ [cytosol] + Gamma-linolenic acid [extracellular space] + Phosphate [cytosol]
   Genes: ABCA1
   MetaNetX MNXR105492

2401. Phosphatidylethanolamine flippase (PEFLIP)
   ATP [cytosol] + H2O [cytosol] + Phosphatidylethanolamine (homo sapiens) [extracellular space] → ADP [cytosol] + H+ [cytosol] + Phosphatidylethanolamine (homo sapiens) [cytosol] + Phosphate [cytosol]
   Genes: ATP8A1 or ATP10A or ABCB4
   MetaNetX MNXR102477

2402. HMR 0469 (HMR_0469)
   ATP [cytosol] + H2O [cytosol] + Phosphatidylethanolamine (homo sapiens) [cytosol] → ADP [cytosol] + H+ [cytosol] + Phosphatidylethanolamine (homo sapiens) [extracellular space] + Phosphate [cytosol]

2403. Phosphatidylethanolamine Transport (PEt)
   Phosphatidylethanolamine (homo sapiens) [extracellular space] ⇌ Phosphatidylethanolamine (homo sapiens) [cytosol]
   MetaNetX MNXR102505

2404. Phosphatidylglycerol Transport (PGLYCt)
   Phosphatidylglycerol (homo sapiens) [extracellular space] ⇌ Phosphatidylglycerol (homo sapiens) [cytosol]
   MetaNetX MNXR102544

2405. Phosphatidylglycerol Transport by ABCa3 (PGLYCABCte)
   ATP [cytosol] + H2O [cytosol] + Phosphatidylglycerol (homo sapiens) [cytosol] → ADP [cytosol] + H+ [cytosol] + Phosphatidylglycerol (homo sapiens) [extracellular space] + Phosphate [cytosol]
   Genes: ABCA3

2406. Phylloquinone transport (PHYQt)
   ATP [cytosol] + H2O [cytosol] + Phylloquinone [extracellular space] → ADP [cytosol] + H+ [cytosol] + Phylloquinone [cytosol] + Phosphate [cytosol]
   MetaNetX MNXR102652

2407. Transport of vit K into lymph (VITKtl)
   Phylloquinone [cytosol] → Phylloquinone [extracellular space]
   MetaNetX MNXR105205

2408. Phosphatidylserine flippase (PSFLIP)
   ATP [cytosol] + H2O [cytosol] + Phosphatidylserine (homo sapiens) [extracellular space] → ADP [cytosol] + H+ [cytosol] + Phosphate [cytosol] + Phosphatidylserine (homo sapiens) [cytosol]
   Genes: ATP8A1 or ATP10A
   MetaNetX MNXR103247

2409. Transport of Phosphatidylserine (PSt3)
   Phosphatidylserine (homo sapiens) [extracellular space] ⇌ Phosphatidylserine (homo sapiens) [cytosol]
   MetaNetX MNXR103316

2410. Phosphatidylserine Transport by ABCa1 (PSHSABCtc)
   ATP [cytosol] + H2O [cytosol] + Phosphatidylserine (homo sapiens) [cytosol] → ADP [cytosol] + H+ [cytosol] + Phosphate [cytosol] + Phosphatidylserine (homo sapiens) [extracellular space]
   Genes: ABCA1

2411. Fatty acid transport via diffusion (STRDNCt)
   Stearidonic acid C18:4, n-3 [extracellular space] ⇌ Stearidonic acid C18:4, n-3 [cytosol]
   MetaNetX MNXR104604

2412. ATP-binding Cassette (ABC) TCDB:3.A.1.211.1 (r1517)
   ATP [cytosol] + H2O [cytosol] + Stearidonic acid C18:4, n-3 [cytosol] → ADP [cytosol] + H+ [cytosol] + Phosphate [cytosol] + Stearidonic acid C18:4, n-3 [extracellular space]
   Genes: ABCA1
   MetaNetX MNXR105489

2413. Fatty acid transport via diffusion (TETHEX3t)
   Tetracosahexaenoic acid, n-3 [extracellular space] ⇌ Tetracosahexaenoic acid, n-3 [cytosol]
   MetaNetX MNXR104783

2414. HMR 0375 (HMR_0375)
   ATP [cytosol] + H2O [cytosol] + Tetracosahexaenoic acid, n-3 [cytosol] → ADP [cytosol] + H+ [cytosol] + Phosphate [cytosol] + Tetracosahexaenoic acid, n-3 [extracellular space]
   Genes: ABCA1

2415. Fatty acid transport via diffusion (TMNDNCt)
   Timnodonic acid C20:5, n-3 [extracellular space] ⇌ Timnodonic acid C20:5, n-3 [cytosol]
   MetaNetX MNXR104905

2416. HMR 0363 (HMR_0363)
   ATP [cytosol] + H2O [cytosol] + Timnodonic acid C20:5, n-3 [cytosol] → ADP [cytosol] + H+ [cytosol] + Phosphate [cytosol] + Timnodonic acid C20:5, n-3 [extracellular space]
   Genes: ABCA1

2417. Fatty acid transport (TTDCAtr)
   Tetradecanoate (n-C14:0) [extracellular space] ⇌ Tetradecanoate (n-C14:0) [cytosol]
   Genes: SLC27A2
   MetaNetX MNXR99092

2418. ATP-binding Cassette (ABC) TCDB:3.A.1.211.1 (r1529)
   ATP [cytosol] + H2O [cytosol] + Tetradecanoate (n-C14:0) [cytosol] → ADP [cytosol] + H+ [cytosol] + Phosphate [cytosol] + Tetradecanoate (n-C14:0) [extracellular space]
   Genes: ABCA1
   MetaNetX MNXR105500

2419. Uptake of uptake of Hexadecanoate by the enterocytes by the enterocytes (TTDCAFATPc)
   ATP [cytosol] + CoA [cytosol] + Tetradecanoate (n-C14:0) [extracellular space] → AMP [cytosol] + Diphosphate [cytosol] + Tetradecanoyl-CoA (n-C14:0CoA) [cytosol]
   MetaNetX MNXR104970

2420. Transport of Leucylleucine by the apical PEPT1 amino acid transporters across the brush border cells of the enterocytes of the intestine and renal cells (LEULEUPEPT1tc)
   H+ [extracellular space] + Leucylleucine [extracellular space] → H+ [cytosol] + Leucylleucine [cytosol]
   Genes: SLC15A1
   MetaNetX MNXR101051

2421. Transport of Leucylleucine, Reversible (LEULEUt)
   Leucylleucine [cytosol] ⇌ Leucylleucine [extracellular space]

2422. Thiamine exit from the neterocytes (THMATPe)
   ATP [cytosol] + H2O [cytosol] + Thiamin [cytosol] → ADP [cytosol] + H+ [cytosol] + Phosphate [cytosol] + Thiamin [extracellular space]
   MetaNetX MNXR138859

2423. Thiamine transport in via proton  antiport (THMt3)
   H+ [cytosol] + Thiamin [extracellular space] ⇌ H+ [extracellular space] + Thiamin [cytosol]
   Genes: SLC19A3 or SLC19A2
   MetaNetX MNXR138864

2424. Efflux of alpha-Tocopherol into the lyphatics in chylomicrons (VITEtl)
   ATP [cytosol] + Alpha-Tocopherol [cytosol] + H2O [cytosol] → ADP [cytosol] + Alpha-Tocopherol [extracellular space] + H+ [cytosol] + Phosphate [cytosol]
   Genes: ABCA1
   MetaNetX MNXR105204

2425. Alpha-Tocopherol (Vit. E) transport (AVITE1t)
   Alpha-Tocopherol [extracellular space] → Alpha-Tocopherol [cytosol]
   Genes: SCARB1 and NPC1L1
   MetaNetX MNXR96146

2426. D-proline transport, extracellular (PRO_Dtde)
   D-Proline [cytosol] ⇌ D-Proline [extracellular space]
   MetaNetX MNXR103209

2427. D-proline reversible transport via proton symport (PRODt2r)
   H+ [extracellular space] + D-Proline [extracellular space] ⇌ H+ [cytosol] + D-Proline [cytosol]
   Genes: SLC36A1
   MetaNetX MNXR103188

2428. Transport of O-Acetylcarnitine (ACRNte)
   O Acetylcarnitine [cytosol] + Sodium [cytosol] ⇌ O Acetylcarnitine [extracellular space] + Sodium [extracellular space]
   Genes: SLC22A5

2429. Transport of Acetyl Carnitine (ACRNtr)
   O Acetylcarnitine [extracellular space] ⇌ O Acetylcarnitine [cytosol]

2430. Transport of O-Octadecanoyl-R-Carnitine (STCRNte)
   Sodium [cytosol] + Stearoylcarnitine [cytosol] → Sodium [extracellular space] + Stearoylcarnitine [extracellular space]
   Genes: SLC22A5

2431. Transport of O-Octadecanoyl-R-Carnitine (STCRNtr)
   Stearoylcarnitine [extracellular space] ⇌ Stearoylcarnitine [cytosol]

2432. Transport of 12-Hydroperoxyeicosa-5, 8, 10, 14-Tetraenoate, by FATP (12HPETATP)
   12-Hydroperoxyeicosa-5,8,10,14-tetraenoate [cytosol] + ATP [cytosol] + H2O [cytosol] → 12-Hydroperoxyeicosa-5,8,10,14-tetraenoate [extracellular space] + ADP [cytosol] + H+ [cytosol] + Phosphate [cytosol]

2433. Transport of 12-Hydroperoxyeicosa-5, 8, 10, 14-Tetraenoate, by Diffusion (12HPETUPKt)
   12-Hydroperoxyeicosa-5,8,10,14-tetraenoate [extracellular space] → 12-Hydroperoxyeicosa-5,8,10,14-tetraenoate [cytosol]

2434. Transport of 15(S)-HPETE, Active Transport (15HPETATP)
   15-Hydroperoxyeicosatetraenoic acid [cytosol] + ATP [cytosol] + H2O [cytosol] → 15-Hydroperoxyeicosatetraenoic acid [extracellular space] + ADP [cytosol] + H+ [cytosol] + Phosphate [cytosol]

2435. Transport of 15(S)-HPETE, Diffusion (15HPETUPKt)
   15-Hydroperoxyeicosatetraenoic acid [extracellular space] → 15-Hydroperoxyeicosatetraenoic acid [cytosol]

2436. Transport of 11, 12-EET, FATP (C14770ATP)
   11,12-EET [cytosol] + ATP [cytosol] + H2O [cytosol] → 11,12-EET [extracellular space] + ADP [cytosol] + H+ [cytosol] + Phosphate [cytosol]

2437. Transport of 11, 12-EET, Diffusion (C14770UPKt)
   11,12-EET [extracellular space] → 11,12-EET [cytosol]

2438. Transport of 12S-HHT, FATP (CE1243ATP)
   12S-HHT [cytosol] + ATP [cytosol] + H2O [cytosol] → 12S-HHT [extracellular space] + ADP [cytosol] + H+ [cytosol] + Phosphate [cytosol]

2439. Transport of 12S-HHT by Diffusion (CE1243UPKt)
   12S-HHT [extracellular space] → 12S-HHT [cytosol]

2440. Fatty acid transport via diffusion (NRVNCt)
   Nervonic acid [extracellular space] ⇌ Nervonic acid [cytosol]
   MetaNetX MNXR102024

2441. Fatty acid electroneutral transport (FATP9t)
   Sodium [cytosol] + Nervonic acid [cytosol] ⇌ Sodium [extracellular space] + Nervonic acid [extracellular space]
   Genes: SLC27A5 or SLC27A2
   MetaNetX MNXR99458

2442. Transport of 15-Tetracosenoate, Diffusion (NRVNCABCt)
   ATP [cytosol] + H2O [cytosol] + Nervonic acid [extracellular space] → ADP [cytosol] + H+ [cytosol] + Nervonic acid [cytosol] + Phosphate [cytosol]
   Genes: SLC27A1 or SLC27A2 or SLC27A3 or SLC27A4 or SLC27A5 or SLC27A6

2443. Transport of 15-Tetracosenoate, Active Transport (CE2513ATP)
   ATP [cytosol] + H2O [cytosol] + Nervonic acid [cytosol] → ADP [cytosol] + H+ [cytosol] + Nervonic acid [extracellular space] + Phosphate [cytosol]

2444. Water And Glycerol Transport by Aqp (H2OGLYAQPt)
   Glycerol [extracellular space] + H2O [extracellular space] ⇌ Glycerol [cytosol] + H2O [cytosol]
   Genes: AQP3 or AQP7 or AQP9 or AQP10

2445. Glycerol transport via channel (GLYCt)
   Glycerol [cytosol] ⇌ Glycerol [extracellular space]
   Rhea 29676, 29678; MetaNetX MNXR100343

2446. Transport of 14, 15-DIHETE, Active Transport (CE7172ATP)
   14,15-DiHETE [cytosol] + ATP [cytosol] + H2O [cytosol] → 14,15-DiHETE [extracellular space] + ADP [cytosol] + H+ [cytosol] + Phosphate [cytosol]

2447. Transport of 14, 15-DIHETE, Diffusion (CE7172UPKt)
   14,15-DiHETE [extracellular space] → 14,15-DiHETE [cytosol]

2448. Vitamin Transport by ABCa4 (RETABCtc)
   ATP [cytosol] + H2O [cytosol] + All-trans-Retinal [extracellular space] → ADP [cytosol] + H+ [cytosol] + Phosphate [cytosol] + All-trans-Retinal [cytosol]
   Genes: ABCA4

2449. Transport of Retinal (RETINALt)
   All-trans-Retinal [cytosol] ⇌ All-trans-Retinal [extracellular space]

2450. Transport of L-Normetanephrine (NORMETEt)
   L-Normetanephrine [extracellular space] ⇌ L-Normetanephrine [cytosol]

2451. L-Normetanephrine seceretion via secretory vesicle (ATP driven) (NORMETEVESSte)
   2 ATP [cytosol] + 2 H2O [cytosol] + 3 L-Normetanephrine [cytosol] → 2 ADP [cytosol] + 2 H+ [cytosol] + 3 L-Normetanephrine [extracellular space] + 2 Phosphate [cytosol]
   MetaNetX MNXR102002

2452. Transport of 1-Methylnicotinamide (1MNCAMt)
   1 Methylnicotinamide [extracellular space] ⇌ 1 Methylnicotinamide [cytosol]

2453. N1-Methylnicotinamide transport (1MNCAMti)
   1 Methylnicotinamide [cytosol] + ATP [cytosol] + H2O [cytosol] → 1 Methylnicotinamide [extracellular space] + ADP [cytosol] + H+ [cytosol] + Phosphate [cytosol]
   MetaNetX MNXR94710

2454. Transport of L-Oleoylcarnitine (ODECRNtr)
   Octadecenoyl carnitine [extracellular space] ⇌ Octadecenoyl carnitine [cytosol]

2455. Transport of L-Oleoylcarnitine (ODECRNte)
   Sodium [cytosol] + Octadecenoyl carnitine [cytosol] → Sodium [extracellular space] + Octadecenoyl carnitine [extracellular space]
   Genes: SLC22A5

2456. Transport of L-Palmitoylcarnitine (PMTCRNtr)
   L-Palmitoylcarnitine [extracellular space] ⇌ L-Palmitoylcarnitine [cytosol]

2457. Transport of L-Palmitoylcarnitine (PMTCRNte)
   Sodium [cytosol] + L-Palmitoylcarnitine [cytosol] → Sodium [extracellular space] + L-Palmitoylcarnitine [extracellular space]
   Genes: SLC22A5

2458. 5 Aminolevulinate transport in via proton symport (5AOPt2)
   5-Amino-4-oxopentanoate [extracellular space] + H+ [extracellular space] → 5-Amino-4-oxopentanoate [cytosol] + H+ [cytosol]
   MetaNetX MNXR95061

2459. Transport of 5-Amino-4-Oxopentanoate, Proton Symport (5AOPt)
   5-Amino-4-oxopentanoate [cytosol] + 2 H+ [cytosol] ⇌ 5-Amino-4-oxopentanoate [extracellular space] + 2 H+ [extracellular space]

2460. N-acetylneuraminate proton symport (ACNAMt2)
   N-Acetylneuraminate [extracellular space] + H+ [extracellular space] → N-Acetylneuraminate [cytosol] + H+ [cytosol]
   Rhea 28990, 28989; MetaNetX MNXR95291

2461. N-Acetylneuraminate Export (ACNAMtr)
   N-Acetylneuraminate [cytosol] → N-Acetylneuraminate [extracellular space]

2462. Transport of 1-Alkyl 2-Acteylglycerol 3-Phosphocholine (PAFABCt)
   ATP [cytosol] + H2O [cytosol] + 1-alkyl 2-acteylglycerol 3-phosphocholine (homo sapiens) [cytosol] → ADP [cytosol] + H+ [cytosol] + 1-alkyl 2-acteylglycerol 3-phosphocholine (homo sapiens) [extracellular space] + Phosphate [cytosol]
   Genes: ABCB4 or ABCA1 or ATP8B1 or ATP8B2 or ATP10A

2463. 1-Alkyl 2-Acteylglycerol 3-Phosphocholine Transport, Vescicular (PAFt)
   1-alkyl 2-acteylglycerol 3-phosphocholine (homo sapiens) [extracellular space] → 1-alkyl 2-acteylglycerol 3-phosphocholine (homo sapiens) [cytosol]
   MetaNetX MNXR102327

2464. Transport of 1-Docosahexenoylglycerophosphocholine (Delta 4, 7, 10, 13, 16, 19), Sn1-Lpc (22:6) (PCHLN225_HSABCt)
   ATP [cytosol] + H2O [cytosol] + 1-Docosahexenoylglycerophosphocholine (Delta 4, 7, 10, 13, 16, 19), Sn1-Lpc (22:6) [cytosol] → ADP [cytosol] + H+ [cytosol] + 1-Docosahexenoylglycerophosphocholine (Delta 4, 7, 10, 13, 16, 19), Sn1-Lpc (22:6) [extracellular space] + Phosphate [cytosol]
   Genes: ABCB4 or ABCA1 or ATP8B1 or ATP8B2 or ATP10A

2465. Transport of 1-Docosahexenoylglycerophosphocholine (Delta 4, 7, 10, 13, 16, 19), Sn1-Lpc (22:6), Vescicular (PCHLN225_HSt1e)
   1-Docosahexenoylglycerophosphocholine (Delta 4, 7, 10, 13, 16, 19), Sn1-Lpc (22:6) [extracellular space] → 1-Docosahexenoylglycerophosphocholine (Delta 4, 7, 10, 13, 16, 19), Sn1-Lpc (22:6) [cytosol]

2466. Transport of 2-Linoleoylglycerophosphocholine (PCHOL2LINL_HSABCt)
   ATP [cytosol] + H2O [cytosol] + 2-Linoleoylglycerophosphocholine [cytosol] → ADP [cytosol] + H+ [cytosol] + 2-Linoleoylglycerophosphocholine [extracellular space] + Phosphate [cytosol]
   Genes: ABCB4 or ABCA1 or ATP8B1 or ATP8B2 or ATP10A